starch biosynthesis in an organism or community that the file does not name
Subsystem of MGYG000318321.gff (ParkinsonLab/ChickenGIT_modeling), a genome-scale metabolic model of an organism or community that the file does not name. It holds 14 reactions and 5 genes.

reaction | equation | compartment | EC | gene rule | PMID
ATP:alpha-D-glucose-1-phosphate adenylyltransferase | ATP + Glucose-1-phosphate ⇌ PPi + ADPglucose | cytosol | 2.7.7.27 | MGYG000318321_3_84653_85804 | -
glycogen synthase (ADPGlc) | ADPglucose + glycogen(n-1) → ADP + Glycogen | cytosol | 2.4.1.21 | MGYG000318321_3_87072_88517 | -
1,4-alpha-glucan branching enzyme | Amylose ⇌ Glycogen | cytosol | 2.4.1.18 | MGYG000318321_3_82740_84548 | -
alpha-D-Glucose 1-phosphate 1,6-phosphomutase | Glucose-1-phosphate ⇌ D-glucose-6-phosphate | cytosol | 5.4.2.2, 2.7.5.1 | MGYG000318321_4_19419_20987 | -
D-glucose-6-phosphate aldose-ketose-isomerase | D-glucose-6-phosphate ⇌ D-fructose-6-phosphate | cytosol | 5.3.1.9 | MGYG000318321_31_9973_11334 | -
beta-D-Glucose 6-phosphate ketol-isomerase | beta-D-Glucose 6-phosphate ⇌ D-fructose-6-phosphate | cytosol | 5.3.1.9 | MGYG000318321_31_9973_11334 | -
alpha-D-Glucose 6-phosphate ketol-isomerase | D-glucose-6-phosphate ⇌ beta-D-Glucose 6-phosphate | cytosol | 5.3.1.9 | MGYG000318321_31_9973_11334 | -
alpha-D-glucose 1,6-phosphomutase | Glucose-1-phosphate ⇌ beta-D-Glucose 6-phosphate | cytosol | 5.4.2.2, 2.7.5.1 | MGYG000318321_4_19419_20987 | -
D-Ribose 1,5-phosphomutase | Ribose 1-phosphate ⇌ ribose-5-phosphate | cytosol | 5.4.2.2, 2.7.5.1 | MGYG000318321_4_19419_20987 | -
alpha-D-Hexose 1-phosphate 1,6-phosphomutase | alpha-D-Hexose 1-phosphate ⇌ alpha-D-Hexose 6-phosphate | cytosol | 5.4.2.2, 2.7.5.1 | MGYG000318321_4_19419_20987 | -
1,4-alpha-glucan branching enzyme (glycogen -> bglycogen) | branching glycogen → Glycogen | cytosol | 2.4.1.18 | MGYG000318321_3_82740_84548 | -
D-Ribose 1,5-phosphomutase | Ribose 1-phosphate ⇌ alpha-D-Ribose 5-phosphate | cytosol | 5.4.2.2, 2.7.5.1 | MGYG000318321_4_19419_20987 | -
alpha-D-Glucose 6-phosphate ketol-isomerase | 6-O-phosphonato-alpha-D-glucopyranose ⇌ 6-O-phosphonato-beta-D-fructofuranose | cytosol | 5.3.1.9 | MGYG000318321_31_9973_11334 | -
rxn90051_c0 | H2O + 4 ATP + 4 Glucose-1-phosphate → 4 ADP + 4 PPi + glycogen(n-1) | cytosol | 2.4.1.21 | MGYG000318321_3_87072_88517 | -